No description (dengxiao01/model_contorl): Nucleotide Salvage Pathway
Organism: Geobacter sulfurreducens PCA
20 reactions and 13 genes.
The model file names no subsystems; reactions are grouped by the subsystem or pathway that their identifiers have in BiGG, VMH, KEGG or MetaCyc, so a group may be only a fragment of its pathway.

reaction | equation | compartment | EC | gene rule | PMID
mnxr133772 | uridine + phosphate <=> alpha-D-ribose 1-phosphate + uracil | generic compartment 1 | 2.4.2.2, 2.4.2.3, 2.4.2.4 | ppnP;GSU1328 | -
mnxr132656 | alpha-D-ribose 1-phosphate + hypoxanthine <=> inosine + phosphate | generic compartment 1 | 2.4.2.1, 2.4.2.15, 2.4.2.28 | ppnP;GSU1328 | -
mnxr133777 | alpha-D-ribose 1-phosphate + adenine <=> adenosine + phosphate | generic compartment 1 | 2.4.2.1, 2.4.2.28 | ppnP;GSU1328 | -
mnxr146175 | alpha-D-ribose 1-phosphate + guanine <=> guanosine + phosphate | generic compartment 1 | 2.4.2.1, 2.4.2.15 | ppnP;GSU1328 | -
mnxr188726 | alpha-D-ribose 1-phosphate + xanthine <=> xanthosine + phosphate | generic compartment 1 | 2.4.2.-, 2.4.2.1 | ppnP;GSU1328 | -
mnxr188980 | 5-phospho-alpha-D-ribose 1-diphosphate + uracil <=> UMP + diphosphate | generic compartment 1 | 2.4.2.10, 2.4.2.9 | pyrR;GSU1270 or upp;GSU0933 | -
mnxr188547 | UTP + H2O <=> UMP + diphosphate + H(+) | generic compartment 1 | 3.6.1.19, 3.6.1.23, 3.6.1.8, 3.6.1.9 | GSU2545 | -
mnxr188974 | UDP + ADP <=> UMP + ATP | generic compartment 1 | 2.7.4.14, 2.7.4.22, 2.7.4.25, 2.7.4.4, 2.7.4.8 | pyrH;GSU1919 | -
mnxr145805 | diphosphate + dIMP + H(+) <=> dITP + H2O | generic compartment 1 | 3.6.1.-, 3.6.1.19, 3.6.1.66, 3.6.1.9 | GSU1794 | -
mnxr146568 | 2-deoxy-alpha-D-ribose 1-phosphate + thymine <=> thymidine + phosphate | generic compartment 1 | 2.4.2.2, 2.4.2.3, 2.4.2.4 | ppnP;GSU1328 | -
mnxr188119 | GMP + ATP <=> GDP + ADP | generic compartment 1 | 2.7.4.8 | gmk;GSU2238 | -
mnxr188537 | GDP + H(+) + phosphate <=> GTP + H2O | generic compartment 1 | 2.3.1.193, 2.7.7.4, 3.1.3.2, 3.6.1.15, 3.6.1.3, 3.6.1.5, 3.6.4.13, 3.6.5.1, 3.6.5.2, 3.6.5.3, 3.6.5.4, 3.6.5.5, 3.6.5.6, 3.6.5.n1 | lepA;GSU1266 | -
mnxr188541 | XTP + H2O <=> XMP + diphosphate + H(+) | generic compartment 1 | 3.6.1.-, 3.6.1.19, 3.6.1.66, 3.6.1.9 | GSU1794 | -
mnxr188549 | IMP + diphosphate + H(+) <=> ITP + H2O | generic compartment 1 | 3.6.1.-, 3.6.1.19, 3.6.1.66, 3.6.1.8, 3.6.1.9 | GSU1794 | -
mnxr190607 | 5-phospho-alpha-D-ribose 1-diphosphate + adenine <=> diphosphate + AMP | generic compartment 1 | 2.4.2.7, 2.4.2.8 | apt;GSU1526 | -
mnxr190870 | CDP + ADP <=> CMP + ATP | generic compartment 1 | 2.7.4.14, 2.7.4.25 | cmk;GSU2605 | -
mnxr95450 | ATP + AMP <=> 2 ADP | generic compartment 1 | 2.7.4.10, 2.7.4.3, 2.7.4.4, 2.7.4.8 | adk;GSU2836 | -
mnxr97053 | dCMP + ATP <=> ADP + dCDP | generic compartment 1 | 2.7.4.13, 2.7.4.14, 2.7.4.25 | cmk;GSU2605 | -
mnxr97804 | dTDP + ADP <=> dTMP + ATP | generic compartment 1 | 2.7.4.12, 2.7.4.13, 2.7.4.9 | tmk;GSU2229 | -
mnxr97822 | diphosphate + H(+) + dUMP <=> dUTP + H2O | generic compartment 1 | 3.6.1.-, 3.6.1.19, 3.6.1.23, 3.6.1.8, 3.6.1.9 | dut;GSU1595 | -